Alcanivorax-pacificus (paromita98/RECONSTRUCTION-OF-GENOME-SCALE-METABOLIC-MODEL): mycobacterial sulfolipid biosynthesis
Organism: Isoalcanivorax pacificus
6 reactions and 2 genes.

reaction | equation | compartment | EC | gene rule | PMID
Dodecanoyl-[acyl-carrier-protein] hydrolase | H2O + Dodecanoyl-ACP → H+ + ACP + ddca | cytosol | 3.1.2.21 | NZ_CP004387_1_391663_389438 or NZ_CP004387_1_515830_513470 | -
fatty-acyl-ACP hydrolase | H2O + Decanoyl-ACP → H+ + ACP + Decanoate | cytosol | 3.1.2.14 | - | -
fatty-acyl-ACP hydrolase | H2O + Myristoyl-ACP → H+ + ACP + Myristic acid | cytosol | 3.1.2.14 | - | -
fatty-acyl-ACP hydrolase | H2O + Octanoyl-ACP → H+ + ACP + octanoate | cytosol | 3.1.2.14 | - | -
fatty-acyl-ACP hydrolase | H2O + Octadecanoyl-ACP → H+ + ACP + ocdca | cytosol | 3.1.2.14 | - | -
RXN-9548 | H2O + Stearoyl-[acyl-carrier protein] → H+ + ACP + ocdca | cytosol | 3.1.2.14 | - | -